# Folate transport and metabolism - Pantoea sp. MT58
KEGG pathway pamt04981
Organism: Pantoea sp. MT58 (Prokaryotes > Bacteria > Enterobacteria > Pantoea)
Derived from the reference map by orthology, which does not show that the pathway is active here.
Only part of this genome's gene assignments is listed here.
Class: Organismal Systems > Digestive system

Genes
- folA (IAI47_16105): dihydrofolate reductase [K00287; EC 1.5.1.3]
- mmuM (IAI47_04565): homocysteine S-methyltransferase [K00547; EC 2.1.1.10]
- metH (IAI47_17990): 5-methyltetrahydrofolate--homocysteine methyltransferase [K00548; EC 2.1.1.13]
- thyA (IAI47_03930): thymidylate synthase [K00560; EC 2.1.1.45]
